A KEGG organism pathway
Organism: Bacillus thuringiensis serovar thuringiensis IS5056 (Prokaryotes > Bacteria > Bacilli > Bacillus)
Projected from a reference pathway through KEGG orthologs, so not all of it need apply to this organism.
Only part of this genome's gene assignments is listed here.

## Reaction sequence 1 (genes listed for only part of it)
1. Triacylglycerol => 1,2-Diacyl-sn-glycerol. Triacylglycerol + H2O <=> 1,2-Diacyl-sn-glycerol + Fatty acid (R02250, EC 3.1.1.3). Catalysed by triacylglycerol lipase: H175_ch4971.
2. 1,2-Diacyl-sn-glycerol => 1-Acylglycerol. 1,2-Diacyl-sn-glycerol + H2O <=> 1-Acylglycerol + Fatty acid (R02687, EC 3.1.1.3). Catalysed by triacylglycerol lipase: H175_ch4971.
3. 1-Acylglycerol => Glycerol. Reaction R01351.

## Further reactions
* Glycerol => sn-Glycerol 3-phosphate. ATP + Glycerol <=> ADP + sn-Glycerol 3-phosphate (R00847, EC 2.7.1.30). Catalysed by glycerol kinase: H175_ch0991.
* Acyl phosphate + sn-Glycerol 3-phosphate => 1-Acyl-sn-glycerol 3-phosphate. Acyl phosphate + sn-Glycerol 3-phosphate <=> 1-Acyl-sn-glycerol 3-phosphate + Orthophosphate (R12241, EC 2.3.1.275). Catalysed by acyl phosphate:glycerol-3-phosphate acyltransferase: H175_ch3609.
* 1,2-Diacyl-sn-glycerol => 3-D-Glucosyl-1,2-diacylglycerol. UDP-glucose + 1,2-Diacyl-sn-glycerol <=> UDP + 3-D-Glucosyl-1,2-diacylglycerol (R02689, EC 2.4.1.315). Catalysed by processive 1,2-diacylglycerol beta-glucosyltransferase: H175_ch0435.
* 3-D-Glucosyl-1,2-diacylglycerol => Diglucosyldiacylglycerol. 3-D-Glucosyl-1,2-diacylglycerol + UDP-glucose <=> Diglucosyldiacylglycerol + UDP (R04377, EC 2.4.1.315). Catalysed by processive 1,2-diacylglycerol beta-glucosyltransferase: H175_ch0435.
* Diglucosyldiacylglycerol => Glycerophosphoglycoglycerolipid. Phosphatidylglycerol + Diglucosyldiacylglycerol <=> 1,2-Diacyl-sn-glycerol + Glycerophosphoglycoglycerolipid (R05081, EC 2.7.8.20). Catalysed by lipoteichoic acid synthase: H175_ch1363, H175_ch2984, H175_ch3768, H175_ch5349.
* alpha-Kojibiosyldiacylglycerol => Glycerophosphoglycoglycerolipid. Phosphatidylglycerol + alpha-Kojibiosyldiacylglycerol <=> 1,2-Diacyl-sn-glycerol + Glycerophosphoglycoglycerolipid (R10849, EC 2.7.8.20). Catalysed by lipoteichoic acid synthase: H175_ch1363, H175_ch2984, H175_ch3768, H175_ch5349.
* Glycerone => Glycerone phosphate. ATP + Glycerone <=> ADP + Glycerone phosphate (R01011, EC 2.7.1.29). Catalysed by triose/dihydroxyacetone kinase / FAD-AMP lyase (cyclizing): H175_ch0925.
* D-Glyceraldehyde <=> D-Glycerate. D-Glyceraldehyde + NAD+ + H2O <=> D-Glycerate + NADH + H+ (R01752, EC 1.2.1.3). Catalysed by aldehyde dehydrogenase (NAD+): H175_ch1230, H175_ch2874, H175_ch3556.
* D-Glycerate => 2-Phospho-D-glycerate. D-Glycerate + ATP <=> 2-Phospho-D-glycerate + ADP (R08572, EC 2.7.1.165). Catalysed by glycerate 2-kinase: H175_ch0149.
* Acyl-[acyl-carrier protein] => Acyl phosphate. Acyl-[acyl-carrier protein] + Orthophosphate <=> Acyl phosphate + Acyl-carrier protein (R12240, EC 2.3.1.274). Catalysed by phosphate acyltransferase: H175_ch3913.

The pathway described above: Glycerolipid metabolism - Bacillus thuringiensis serovar thuringiensis IS5056
KEGG pathway btht00561
Class: Metabolism > Lipid metabolism
